Pathway: Pinene, camphor and geraniol degradation - Escherichia coli JJ1886
KEGG pathway ecoj00907
Organism: Escherichia coli JJ1886 (Prokaryotes > Bacteria > Enterobacteria > Escherichia)
Genes are placed on KEGG's reference pathway by orthology. The organism may not use every step.
Class: Metabolism > Metabolism of terpenoids and polyketides

## Reactions
- Geraniol => Geranial. Geraniol + NADP+ <=> Geranial + NADPH + H+ (R03581, EC 1.1.1.183). Catalysed by alcohol/geraniol dehydrogenase (NADP+): P423_23735.
- 7-Methyl-3-oxo-6-octenoyl-CoA => 5-Methylhex-4-enoyl-CoA. 7-Methyl-3-oxo-6-octenoyl-CoA + CoA <=> 5-Methylhex-4-enoyl-CoA + Acetyl-CoA (R08091, EC 2.3.1.16). Catalysed by acetyl-CoA acyltransferase: fadI (P423_13040), fadA (P423_21365).
- (2E)-5-Methylhexa-2,4-dienoyl-CoA => 3-Hydroxy-5-methylhex-4-enoyl-CoA. (2E)-5-Methylhexa-2,4-dienoyl-CoA + H2O <=> 3-Hydroxy-5-methylhex-4-enoyl-CoA (R08093, EC 4.2.1.17). Catalysed by 3-hydroxyacyl-CoA dehydrogenase / enoyl-CoA hydratase / 3-hydroxybutyryl-CoA epimerase: fadJ (P423_13035); 3-hydroxyacyl-CoA dehydrogenase / enoyl-CoA hydratase / 3-hydroxybutyryl-CoA epimerase / enoyl-CoA isomerase: fadB (P423_21370).
- 3-Hydroxy-5-methylhex-4-enoyl-CoA => 5-Methyl-3-oxo-4-hexenoyl-CoA. 3-Hydroxy-5-methylhex-4-enoyl-CoA + NAD+ <=> 5-Methyl-3-oxo-4-hexenoyl-CoA + NADH + H+ (R08094, EC 1.1.1.35). Catalysed by 3-hydroxyacyl-CoA dehydrogenase / enoyl-CoA hydratase / 3-hydroxybutyryl-CoA epimerase: fadJ; 3-hydroxyacyl-CoA dehydrogenase / enoyl-CoA hydratase / 3-hydroxybutyryl-CoA epimerase / enoyl-CoA isomerase: fadB.
- 5-Methyl-3-oxo-4-hexenoyl-CoA => 3-Methylcrotonyl-CoA. 5-Methyl-3-oxo-4-hexenoyl-CoA + CoA <=> 3-Methylcrotonyl-CoA + Acetyl-CoA (R08095, EC 2.3.1.16). Catalysed by acetyl-CoA acyltransferase: fadI, fadA.
- cis-2-Methyl-5-isopropylhexa-2,5-dienoyl-CoA => 3-Hydroxy-2,6-dimethyl-5-methylene-heptanoyl-CoA. cis-2-Methyl-5-isopropylhexa-2,5-dienoyl-CoA + H2O <=> 3-Hydroxy-2,6-dimethyl-5-methylene-heptanoyl-CoA (R06411, EC 4.2.1.17). Catalysed by 3-hydroxyacyl-CoA dehydrogenase / enoyl-CoA hydratase / 3-hydroxybutyryl-CoA epimerase: fadJ; 3-hydroxyacyl-CoA dehydrogenase / enoyl-CoA hydratase / 3-hydroxybutyryl-CoA epimerase / enoyl-CoA isomerase: fadB.
- trans-2-Methyl-5-isopropylhexa-2,5-dienoyl-CoA => 3-Hydroxy-2,6-dimethyl-5-methylene-heptanoyl-CoA. trans-2-Methyl-5-isopropylhexa-2,5-dienoyl-CoA + H2O <=> 3-Hydroxy-2,6-dimethyl-5-methylene-heptanoyl-CoA (R06412, EC 4.2.1.17). Catalysed by 3-hydroxyacyl-CoA dehydrogenase / enoyl-CoA hydratase / 3-hydroxybutyryl-CoA epimerase: fadJ; 3-hydroxyacyl-CoA dehydrogenase / enoyl-CoA hydratase / 3-hydroxybutyryl-CoA epimerase / enoyl-CoA isomerase: fadB.
- Nerol => cis-Citral. Nerol + NADP+ <=> cis-Citral + NADPH + H+ (R08083, EC 1.1.1.183). Catalysed by alcohol/geraniol dehydrogenase (NADP+): P423_23735.
